Pathway: Novobiocin biosynthesis - Bacillus subtilis BSn5
KEGG pathway bsn00401
Organism: Bacillus subtilis BSn5 (Prokaryotes > Bacteria > Bacilli > Bacillus)
Derived from the reference map by orthology, which does not show that the pathway is active here.
Only part of this genome's gene assignments is listed here.
Class: Metabolism > Biosynthesis of other secondary metabolites

[Reactions]
* L-Tyrosine <=> 3-(4-Hydroxyphenyl)pyruvate. L-Tyrosine + 2-Oxoglutarate <=> 3-(4-Hydroxyphenyl)pyruvate + L-Glutamate (R00734, EC 2.6.1.1, 2.6.1.9). Catalysed by aspartate aminotransferase: BSn5_01660; histidinol-phosphate aminotransferase: BSn5_01785; aspartate aminotransferase: BSn5_16665.
* Prephenate => 3-(4-Hydroxyphenyl)pyruvate. Prephenate + NAD+ <=> 3-(4-Hydroxyphenyl)pyruvate + CO2 + NADH + H+ (R01728, EC 1.3.1.12). Catalysed by prephenate dehydrogenase: BSn5_01780.
